EMBL GEMs Streptococcus cristatus AS 1 3089: Transport, extracellular
Organism: Streptococcus cristatus AS 1 3089
35 reactions and 11 genes.
The model file names no subsystems; reactions are grouped by the subsystem or pathway that their identifiers have in BiGG, VMH, KEGG or MetaCyc, so a group may be only a fragment of its pathway.

1. Acetoacetate transport via proton symport
   Acetoacetate [extracellular space] + H+ [extracellular space] <=> Acetoacetate [cytosol] + H+ [cytosol]

2. Acetaldehyde reversible transport
   Acetaldehyde [extracellular space] <=> Acetaldehyde [cytosol]
   Genes: none (spontaneous)

3. N-acetylneuraminate proton symport
   N-Acetylneuraminate [extracellular space] + H+ [extracellular space] => N-Acetylneuraminate [cytosol] + H+ [cytosol]

4. Alanine-Sodium symporter
   L-Alanine [extracellular space] + Sodium [extracellular space] => L-Alanine [cytosol] + Sodium [cytosol]
   Genes: WP_015605760.1

5. L arganine reversible transport via proton symport
   L-Arginine [extracellular space] + H+ [extracellular space] => L-Arginine [cytosol] + H+ [cytosol]
   Genes: WP_015605623.1

6. Butyrate transport via proton symport, reversible
   Butyrate (n-C4:0) [extracellular space] + H+ [extracellular space] <=> Butyrate (n-C4:0) [cytosol] + H+ [cytosol]

7. Benzoate transport (diffusion)
   Benzoate [extracellular space] <=> Benzoate [cytosol]
   Genes: none (spontaneous)

8. CO2 transporter via diffusion
   CO2 [extracellular space] <=> CO2 [cytosol]
   Genes: none (spontaneous)

9. M-diaminopimelic acid ABC transport
   ATP [cytosol] + H2O [cytosol] + Meso-2,6-Diaminoheptanedioate [extracellular space] => Meso-2,6-Diaminoheptanedioate [cytosol] + ADP [cytosol] + H+ [cytosol] + Phosphate [cytosol]

10. D lactate transport via proton symport
   H+ [extracellular space] + D-Lactate [extracellular space] <=> H+ [cytosol] + D-Lactate [cytosol]

11. Glyceraldehyde facilitated diffusion
   D-Glyceraldehyde [extracellular space] <=> D-Glyceraldehyde [cytosol]
   Genes: WP_015604766.1

12. Glycolate transport via proton symport, reversible
   Glycolate [extracellular space] + H+ [extracellular space] <=> Glycolate [cytosol] + H+ [cytosol]

13. Glycerol transport via channel
   Glycerol [cytosol] <=> Glycerol [extracellular space]
   Genes: WP_015604766.1 or WP_015605795.1

14. Glycine reversible transport via proton symport
   Glycine [extracellular space] + H+ [extracellular space] <=> Glycine [cytosol] + H+ [cytosol]
   Genes: WP_015605616.1

15. Guanine reversible transport via proton symport
   Guanine [extracellular space] + H+ [extracellular space] => Guanine [cytosol] + H+ [cytosol]
   Genes: WP_015605350.1

16. H2O transport via diffusion
   H2O [extracellular space] <=> H2O [cytosol]
   Genes: none (spontaneous)

17. H2St
   Hydrogen sulfide [extracellular space] <=> Hydrogen sulfide [cytosol]
   Genes: none (spontaneous)

18. Hypoxanthine reversible transport via proton symport
   H+ [extracellular space] + Hypoxanthine [extracellular space] => H+ [cytosol] + Hypoxanthine [cytosol]
   Genes: WP_015605350.1

19. L-idonate transport via proton symport, reversible, EC 3.6.3
   H+ [extracellular space] + L-Idonate [extracellular space] <=> H+ [cytosol] + L-Idonate [cytosol]

20. Potassium reversible transport  via proton symport
   H+ [extracellular space] + Potassium [extracellular space] => H+ [cytosol] + Potassium [cytosol]
   Genes: WP_015605080.1 or WP_015605566.1

21. Lactose transport via proton symport
   H+ [extracellular space] + Lactose [extracellular space] <=> H+ [cytosol] + Lactose [cytosol]

22. Sodium proton antiporter  HNA is 11
   Sodium [cytosol] + H+ [extracellular space] => H+ [cytosol] + Sodium [extracellular space]
   Genes: WP_015605556.1

23. Sodium proton antiporter (H:NA is 1.5)
   2 Sodium [cytosol] + 3 H+ [extracellular space] => 3 H+ [cytosol] + 2 Sodium [extracellular space]
   Genes: WP_015605556.1

24. Ammonia reversible transport
   Ammonium [extracellular space] <=> Ammonium [cytosol]
   Genes: none (spontaneous)

25. NMN transport via NMN glycohydrolase, EC 3.2.2.14
   H2O [cytosol] + NMN [extracellular space] => H+ [cytosol] + Nicotinamide [cytosol] + Alpha-D-Ribose 5-phosphate [cytosol]

26. Nmntp
   H+ [extracellular space] + NMN [extracellular space] => H+ [cytosol] + NMN [cytosol]

27. O2 transport  diffusion
   O2 [extracellular space] <=> O2 [cytosol]
   Genes: none (spontaneous)

28. Pantothenate reversible transport via proton symport
   H+ [extracellular space] + (R)-Pantothenate [extracellular space] <=> H+ [cytosol] + (R)-Pantothenate [cytosol]

29. Putrescine/ornithine antiporter
   Ornithine [cytosol] + Putrescine [extracellular space] <=> Putrescine [cytosol] + Ornithine [extracellular space]

30. L-serine via sodium symport
   Sodium [extracellular space] + L-Serine [extracellular space] => Sodium [cytosol] + L-Serine [cytosol]
   Genes: WP_015604362.1

31. Succinate transport via proton symport
   H+ [extracellular space] + Succinate [extracellular space] <=> H+ [cytosol] + Succinate [cytosol]

32. Thiamine transport in via proton symport
   H+ [extracellular space] + Thiamin [extracellular space] => H+ [cytosol] + Thiamin [cytosol]

33. L-threonine  via sodium symport
   Sodium [extracellular space] + L-Threonine [extracellular space] => Sodium [cytosol] + L-Threonine [cytosol]
   Genes: WP_015604362.1

34. Urea transport via facilitate diffusion
   Urea [extracellular space] <=> Urea [cytosol]
   Genes: WP_015604766.1

35. Xanthine reversible transport
   Xanthine [extracellular space] <=> Xanthine [cytosol]
   Genes: WP_015604735.1

Genes: WP_015605760.1, WP_015605623.1, WP_015604766.1, WP_015605795.1, WP_015605616.1, WP_015605350.1, WP_015605080.1, WP_015605566.1, WP_015605556.1, WP_015604362.1, WP_015604735.1